Vitamins and Cofactor Biosynthesis in Clostridium sporosphaeroides DSM 1294 VPI 4527
Subsystem of EMBL GEMs Clostridium sporosphaeroides DSM 1294 VPI 4527, a genome-scale metabolic model of Clostridium sporosphaeroides DSM 1294 VPI 4527. It holds 6 reactions and 5 genes.
The model file names no subsystems; reactions are grouped by the subsystem or pathway that their identifiers have in BiGG, VMH, KEGG or MetaCyc, so a group may be only a fragment of its pathway.

1. Hydroxymethylpyrimidine kinase (CTP)
   4-Amino-5-hydroxymethyl-2-methylpyrimidine + CTP → 4-Amino-2-methyl-5-phosphomethylpyrimidine + CDP + H+  (cytosol)
   Genes: WP_020072025.1

2. Hydroxymethylpyrimidine kinase (UTP)
   4-Amino-5-hydroxymethyl-2-methylpyrimidine + UTP → 4-Amino-2-methyl-5-phosphomethylpyrimidine + H+ + UDP  (cytosol)
   Genes: WP_020072025.1

3. Hydroxymethylpyrimidine kinase (GTP)
   4-Amino-5-hydroxymethyl-2-methylpyrimidine + GTP → 4-Amino-2-methyl-5-phosphomethylpyrimidine + GDP + H+  (cytosol)
   Genes: WP_020072025.1

4. Phosphopantothenate-cysteine ligase, EC 6.3.2.5
   D-4'-Phosphopantothenate + CTP + L-Cysteine → N-((R)-4-Phosphopantothenoyl)-L-cysteine + CDP + H+ + Phosphate  (cytosol)
   Genes: WP_020074470.1 or WP_020074471.1

5. Oxygen Independent coproporphyrinogen-III oxidase
   2 S-Adenosyl-L-methionine + Coproporphyrinogen III + 2 NADPH + 2 Ferredoxin (oxidized form 4:2) → 2 CO2 + 2 5'-Deoxyadenosine + 2 H+ + 2 L-Methionine + 2 NADP+ + Protoporphyrinogen IX + 2 Ferredoxin (reduced form 4:2)  (cytosol)
   Genes: WP_027104023.1

6. 2C-methyl-D-erythritol 2,4 cyclodiphosphate dehydratase
   2-C-methyl-D-erythritol 2,4-cyclodiphosphate + H+ + Ferredoxin (reduced form 4:2) → 1-hydroxy-2-methyl-2-(E)-butenyl 4-diphosphate + H2O + Ferredoxin (oxidized form 4:2)  (cytosol)
   Genes: WP_020071630.1